One subsystem of 1284686.3 (emmamglass/ProbioticsAndWomensHealth), a genome-scale metabolic model of Anaerococcus lactolyticus S7-1-13: 6 reactions and 4 genes.
The model file names no subsystems; reactions are grouped by the subsystem or pathway that their identifiers have in BiGG, VMH, KEGG or MetaCyc, so a group may be only a fragment of its pathway.
Identifiers like tphg:FUT81_11845 are KEGG genes, often of other species, which seem to stand in for this genome's matching genes.

1. Molybdenum Cofactor Biosynthesis Protein 1, EC 4.1.99.18
   H2O + GTP -> 8-amino-2,12,12-trihydroxy-4,4a,5a,6,9,10,11,11a,12,12a-decahydro-[1,3,2]dioxaphosphinino[4',5':5,6]pyrano[3,2-g]pteridine 2-oxide + PPi + H+  (cytosol)
   Genes: tphg:FUT81_11845 or pace:A6070_02180

2. 7,8-dihydrofolate synthetase, EC 6.3.2.12, 6.3.2.17
   Dihydropteroate + ATP + L-Glutamate -> Dihydrofolate + ADP + Phosphate + H+  (cytosol)
   Genes: apr:Apre_1051

3. Gtp 8,9-Hydrolase, EC 3.5.4.16
   H2O + GTP -> Formamidopyrimidine nucleoside triphosphate + H+  (cytosol)
   Genes: fva:FV113G1_34140

4. Formamidopyrimidine Nucleoside Triphosphate Amidohydrolase, EC 3.5.4.16
   H2O + Formamidopyrimidine nucleoside triphosphate <-> 2,5-Diaminopyrimidine nucleoside triphosphate + Formate + H+  (cytosol)
   Genes: fva:FV113G1_34140

5. 2,5-Diaminopyrimidine Nucleoside Triphosphate Mutase, EC 3.5.4.16
   2,5-Diaminopyrimidine nucleoside triphosphate <-> 2,5-Diamino-6-(5'-triphosphoryl-3',4'-trihydroxy-2'-oxopentyl)- amino-4-oxopyrimidine  (cytosol)
   Genes: fva:FV113G1_34140

6. 2-Amino-4-Hydroxy-6-(Erythro-1,2,3-Trihydroxypropyl) Dihydropteridine Triphosphate Hydrolase, EC 3.5.4.16
   2,5-Diamino-6-(5'-triphosphoryl-3',4'-trihydroxy-2'-oxopentyl)- amino-4-oxopyrimidine -> 7,8-Dihydroneopterin 3'-triphosphate + H2O  (cytosol)
   Genes: fva:FV113G1_34140

Subsystem: Folate biosynthesis